Biosynthesis of nucleotide sugars - Pseudomonas protegens CHA0
KEGG pathway pprc01250
Organism: Pseudomonas protegens CHA0 (Prokaryotes > Bacteria > other Gammaproteobacteria > Pseudomonas)
The steps and any description are KEGG's general ones. This genome's genes are matched to them by orthology.
Class: Pathway map

## UDP-MurNAc biosynthesis, Fru-6P => UDP-MurNAc (module M00995, complete in this genome)
1. D-Fructose 6-phosphate => D-Glucosamine 6-phosphate. L-Glutamine + D-Fructose 6-phosphate <=> L-Glutamate + D-Glucosamine 6-phosphate (R00768, EC 2.6.1.16). Catalysed by glutamine---fructose-6-phosphate transaminase (isomerizing): glmS1 (PFLCHA0_c11000), glmS2 (PFLCHA0_c61730).
2. D-Glucosamine 6-phosphate => alpha-D-Glucosamine 1-phosphate. alpha-D-Glucosamine 1-phosphate <=> D-Glucosamine 6-phosphate (R02060, EC 5.4.2.10). Catalysed by phosphoglucosamine mutase: glmM (PFLCHA0_c08520).
3. alpha-D-Glucosamine 1-phosphate => N-Acetyl-alpha-D-glucosamine 1-phosphate. Acetyl-CoA + alpha-D-Glucosamine 1-phosphate <=> CoA + N-Acetyl-alpha-D-glucosamine 1-phosphate (R05332, EC 2.3.1.157). Catalysed by bifunctional UDP-N-acetylglucosamine pyrophosphorylase / glucosamine-1-phosphate N-acetyltransferase: glmU (PFLCHA0_c61750).
4. N-Acetyl-alpha-D-glucosamine 1-phosphate => UDP-N-acetyl-alpha-D-glucosamine. UTP + N-Acetyl-alpha-D-glucosamine 1-phosphate <=> Diphosphate + UDP-N-acetyl-alpha-D-glucosamine (R00416, EC 2.7.7.23). Catalysed by bifunctional UDP-N-acetylglucosamine pyrophosphorylase / glucosamine-1-phosphate N-acetyltransferase: glmU.
5. UDP-N-acetyl-alpha-D-glucosamine => UDP-N-acetyl-3-(1-carboxyvinyl)-D-glucosamine. Phosphoenolpyruvate + UDP-N-acetyl-alpha-D-glucosamine <=> UDP-N-acetyl-3-(1-carboxyvinyl)-D-glucosamine + Orthophosphate (R00660, EC 2.5.1.7). Catalysed by UDP-N-acetylglucosamine 1-carboxyvinyltransferase: murA (PFLCHA0_c09410).
6. UDP-N-acetyl-3-(1-carboxyvinyl)-D-glucosamine => UDP-N-acetylmuramate. UDP-N-acetylmuramate + NAD+ <=> UDP-N-acetyl-3-(1-carboxyvinyl)-D-glucosamine + NADH + H+ (R03191, EC 1.3.1.98). Catalysed by UDP-N-acetylmuramate dehydrogenase: murB (PFLCHA0_c18190). Alternatively: UDP-N-acetylmuramate + NADP+ <=> UDP-N-acetyl-3-(1-carboxyvinyl)-D-glucosamine + NADPH + H+ (R03192, EC 1.3.1.98). Catalysed by UDP-N-acetylmuramate dehydrogenase: murB.

## CMP-KDO biosynthesis, ribulose-5P => CMP-KDO (module M00063, complete in this genome)
1. D-Ribulose 5-phosphate => D-Arabinose 5-phosphate. D-Arabinose 5-phosphate <=> D-Ribulose 5-phosphate (R01530, EC 5.3.1.13). Catalysed by arabinose-5-phosphate isomerase: kdsD (PFLCHA0_c09340).
2. D-Arabinose 5-phosphate => 3-Deoxy-D-manno-octulosonate 8-phosphate. 3-Deoxy-D-manno-octulosonate 8-phosphate + Orthophosphate <=> Phosphoenolpyruvate + D-Arabinose 5-phosphate + H2O (R03254, EC 2.5.1.55). Catalysed by 2-dehydro-3-deoxyphosphooctonate aldolase (KDO 8-P synthase): kdsA (PFLCHA0_c12160).
3. 3-Deoxy-D-manno-octulosonate 8-phosphate => 3-Deoxy-D-manno-octulosonate. 3-Deoxy-D-manno-octulosonate 8-phosphate + H2O <=> 3-Deoxy-D-manno-octulosonate + Orthophosphate (R03350, EC 3.1.3.45). Catalysed by 3-deoxy-D-manno-octulosonate 8-phosphate phosphatase (KDO 8-P phosphatase): kdsC (PFLCHA0_c09330).
4. 3-Deoxy-D-manno-octulosonate => CMP-3-deoxy-D-manno-octulosonate. CTP + 3-Deoxy-D-manno-octulosonate <=> Diphosphate + CMP-3-deoxy-D-manno-octulosonate (R03351, EC 2.7.7.38). Catalysed by 3-deoxy-manno-octulosonate cytidylyltransferase (CMP-KDO synthetase): kdsB (PFLCHA0_c18170).

## Und-P-alpha-L-Ara4N biosynthesis, UDP-Glc => UDP-L-Ara4FN => Und-P-alpha-L-Ara4N (module M00761, complete in this genome)
1. UDP-glucose => UDP-glucuronate. UDP-glucose + H2O + 2 NAD+ <=> UDP-glucuronate + 2 NADH + 2 H+ (R00286, EC 1.1.1.22). Catalysed by UDPglucose 6-dehydrogenase: udg1 (PFLCHA0_c30780), udg2 (PFLCHA0_c31090).
2. UDP-glucuronate => UDP-L-Ara4O. UDP-glucuronate + NAD+ <=> UDP-L-Ara4O + CO2 + NADH + H+ (R07658, EC 1.1.1.305). Catalysed by UDP-4-amino-4-deoxy-L-arabinose formyltransferase / UDP-glucuronic acid dehydrogenase (UDP-4-keto-hexauronic acid decarboxylating): arnA (PFLCHA0_c30730).
3. UDP-L-Ara4O => UDP-L-Ara4N. UDP-L-Ara4O + L-Glutamate <=> UDP-L-Ara4N + 2-Oxoglutarate (R07659, EC 2.6.1.87). Catalysed by UDP-4-amino-4-deoxy-L-arabinose-oxoglutarate aminotransferase: arnB1 (PFLCHA0_c30710).
4. UDP-L-Ara4N => UDP-L-Ara4FN. 10-Formyltetrahydrofolate + UDP-L-Ara4N <=> Tetrahydrofolate + UDP-L-Ara4FN (R07660, EC 2.1.2.13). Catalysed by UDP-4-amino-4-deoxy-L-arabinose formyltransferase / UDP-glucuronic acid dehydrogenase (UDP-4-keto-hexauronic acid decarboxylating): arnA.
5. UDP-L-Ara4FN => Undecaprenyl phosphate alpha-L-Ara4FN. UDP-L-Ara4FN + di-trans,poly-cis-Undecaprenyl phosphate <=> Undecaprenyl phosphate alpha-L-Ara4FN + UDP (R07661, EC 2.4.2.53). Catalysed by undecaprenyl-phosphate 4-deoxy-4-formamido-L-arabinose transferase: arnC (PFLCHA0_c30720).
6. Undecaprenyl phosphate alpha-L-Ara4FN => Undecaprenyl phosphate alpha-L-Ara4N. Undecaprenyl phosphate alpha-L-Ara4FN + H2O <=> Undecaprenyl phosphate alpha-L-Ara4N + Formate (R07662, EC 3.5.1.-). Catalysed by undecaprenyl phosphate-alpha-L-ara4FN deformylase: arnD (PFLCHA0_c30740).

## dTDP-L-Rha biosynthesis, Glc-1P => dTDP-L-Rha (module M00793, complete in this genome)
1. D-Glucose 1-phosphate => dTDP-glucose. dTTP + D-Glucose 1-phosphate <=> Diphosphate + dTDP-glucose (R02328, EC 2.7.7.24). Catalysed by glucose-1-phosphate thymidylyltransferase: rmlA (PFLCHA0_c03100).
2. dTDP-glucose => dTDP-4-oxo-6-deoxy-D-glucose. dTDP-glucose <=> dTDP-4-oxo-6-deoxy-D-glucose + H2O (R06513, EC 4.2.1.46). Catalysed by dTDP-glucose 4,6-dehydratase: rffG (PFLCHA0_c03110).
3. dTDP-4-oxo-6-deoxy-D-glucose <=> dTDP-4-dehydro-beta-L-rhamnose (R06514, EC 5.1.3.13). Catalysed by dTDP-4-dehydrorhamnose 3,5-epimerase: rmlC (PFLCHA0_c03090).
4. dTDP-4-dehydro-beta-L-rhamnose => dTDP-L-rhamnose. dTDP-L-rhamnose + NADP+ <=> dTDP-4-dehydro-beta-L-rhamnose + NADPH + H+ (R02777, EC 1.1.1.133). Catalysed by dTDP-4-dehydrorhamnose reductase: rfbD (PFLCHA0_c03080).

## UDP-MurNAc biosynthesis, anhMurNAc => UDP-MurNAc (module M00996, complete in this genome)
1. 1,6-Anhydro-N-acetyl-beta-muramate => N-Acetylmuramic acid 6-phosphate. ATP + 1,6-Anhydro-N-acetyl-beta-muramate + H2O <=> ADP + N-Acetylmuramic acid 6-phosphate (R12755, EC 2.7.1.170). Catalysed by anhydro-N-acetylmuramic acid kinase: anmK (PFLCHA0_c55620).
2. N-Acetylmuramic acid 6-phosphate => N-Acetylmuramate. N-Acetylmuramic acid 6-phosphate + H2O <=> N-Acetylmuramate + Orthophosphate (R11785, EC 3.1.3.105). Catalysed by N-acetyl-D-muramate 6-phosphate phosphatase: gph2 (PFLCHA0_c43900).
3. N-Acetylmuramate => N-Acetylmuramic acid alpha-1-phosphate. N-Acetylmuramate + ATP <=> N-Acetylmuramic acid alpha-1-phosphate + ADP (R11024, EC 2.7.1.221). Catalysed by N-acetylmuramate 1-kinase: PFLCHA0_c55980.
4. N-Acetylmuramic acid alpha-1-phosphate => UDP-N-acetylmuramate. N-Acetylmuramic acid alpha-1-phosphate + UTP <=> UDP-N-acetylmuramate + Diphosphate (R11025, EC 2.7.7.99). Catalysed by N-acetyl-alpha-D-muramate 1-phosphate uridylyltransferase: PFLCHA0_c55970.

## UDP-Glc biosynthesis, Glc => UDP-Glc (module M00549, complete in this genome)
1. alpha-D-Glucose => alpha-D-Glucose 6-phosphate. ATP + alpha-D-Glucose <=> ADP + alpha-D-Glucose 6-phosphate (R01786, EC 2.7.1.2). Catalysed by glucokinase: glk (PFLCHA0_c46960).
2. alpha-D-Glucose 6-phosphate => D-Glucose 1-phosphate. D-Glucose 1-phosphate <=> alpha-D-Glucose 6-phosphate (R00959, EC 5.4.2.2). Catalysed by phosphoglucomutase: celB (PFLCHA0_c32610); phosphomannomutase / phosphoglucomutase: algC (PFLCHA0_c60130).
3. D-Glucose 1-phosphate => UDP-glucose. UTP + D-Glucose 1-phosphate <=> Diphosphate + UDP-glucose (R00289, EC 2.7.7.9). Catalysed by UTP--glucose-1-phosphate uridylyltransferase: galU (PFLCHA0_c34290).

## UDP-QuiNAc biosynthesis, UDP-GlcNAc => UDP-QuiNAc (module M01009, complete in this genome)
1. UDP-N-acetyl-alpha-D-glucosamine => UDP-2-acetamido-4-dehydro-2,6-dideoxyglucose. UDP-N-acetyl-alpha-D-glucosamine <=> UDP-2-acetamido-4-dehydro-2,6-dideoxyglucose + H2O (R10266, EC 4.2.1.135). Catalysed by UDP-N-acetylglucosamine 4,6-dehydratase: capD2 (PFLCHA0_c43710).
2. UDP-2-acetamido-4-dehydro-2,6-dideoxyglucose => UDP-2-acetamido-2,6-dideoxy-alpha-D-glucose. UDP-2-acetamido-4-dehydro-2,6-dideoxyglucose + NADPH + H+ <=> UDP-2-acetamido-2,6-dideoxy-alpha-D-glucose + NADP+ (R12556, EC 1.1.1.426). Catalysed by UDP-N-acetyl-alpha-D-quinovosamine dehydrogenase: PFLCHA0_c43730. Alternatively: UDP-2-acetamido-4-dehydro-2,6-dideoxyglucose + NADH + H+ <=> UDP-2-acetamido-2,6-dideoxy-alpha-D-glucose + NAD+ (R12760, EC 1.1.1.426). Catalysed by UDP-N-acetyl-alpha-D-quinovosamine dehydrogenase: PFLCHA0_c43730.

## GDP-Man biosynthesis, Fru-6P => GDP-Man (module M01000, complete in this genome)
1. D-Fructose 6-phosphate <=> D-Mannose 6-phosphate. D-Mannose 6-phosphate <=> D-Fructose 6-phosphate (R00772, EC 5.3.1.8). Catalysed by mannose-1-phosphate guanylyltransferase / mannose-6-phosphate isomerase: algA1 (PFLCHA0_c10330), algA2 (PFLCHA0_c19670), manC (PFLCHA0_c42720).
2. D-Mannose 6-phosphate <=> D-Mannose 1-phosphate (R01818, EC 5.4.2.8). Catalysed by phosphomannomutase / phosphoglucomutase: algC.
3. D-Mannose 1-phosphate => GDP-mannose. GTP + D-Mannose 1-phosphate <=> Diphosphate + GDP-mannose (R00885, EC 2.7.7.13). Catalysed by mannose-1-phosphate guanylyltransferase / mannose-6-phosphate isomerase: algA1, algA2, manC.

## GDP-L-Fuc biosynthesis, GDP-Man => GDP-L-Fuc (module M01016, complete in this genome)
1. GDP-mannose => GDP-4-dehydro-6-deoxy-D-mannose. GDP-mannose <=> GDP-4-dehydro-6-deoxy-D-mannose + H2O (R00888, EC 4.2.1.47). Catalysed by GDPmannose 4,6-dehydratase: gmd (PFLCHA0_c19710).
2. GDP-4-dehydro-6-deoxy-D-mannose => GDP-L-fucose. GDP-L-fucose + NADP+ <=> GDP-4-dehydro-6-deoxy-D-mannose + NADPH + H+ (R05692, EC 1.1.1.271). Catalysed by GDP-L-fucose synthase: fcl (PFLCHA0_c19700), PFLCHA0_c19750.

## ADP-LDmanHep biosynthesis, sedoheptulose-7P => ADP-LDmanHep (module M00064, partly present)
1. Sedoheptulose 7-phosphate <=> D-glycero-beta-D-manno-Heptose 7-phosphate (R05645, EC 5.3.1.28). Catalysed by D-sedoheptulose 7-phosphate isomerase: gmhA (PFLCHA0_c50490).
2. D-glycero-beta-D-manno-Heptose 7-phosphate => D-glycero-beta-D-manno-Heptose 1,7-bisphosphate. ATP + D-glycero-beta-D-manno-Heptose 7-phosphate <=> ADP + D-glycero-beta-D-manno-Heptose 1,7-bisphosphate (R05646, EC 2.7.1.167). Catalysed by D-beta-D-heptose 7-phosphate kinase / D-beta-D-heptose 1-phosphate adenosyltransferase: hldE (PFLCHA0_c05390).
3. D-glycero-beta-D-manno-Heptose 1,7-bisphosphate => D-glycero-beta-D-manno-Heptose 1-phosphate. D-glycero-beta-D-manno-Heptose 1,7-bisphosphate + H2O <=> D-glycero-beta-D-manno-Heptose 1-phosphate + Orthophosphate (R05647, EC 3.1.3.82). Catalysed by D-glycero-D-manno-heptose 1,7-bisphosphate phosphatase: gmhB (PFLCHA0_c00130).
4. D-glycero-beta-D-manno-Heptose 1-phosphate => ADP-D-glycero-beta-D-manno-heptose. ATP + D-glycero-beta-D-manno-Heptose 1-phosphate <=> Diphosphate + ADP-D-glycero-beta-D-manno-heptose (R05644, EC 2.7.7.70). Catalysed by D-beta-D-heptose 7-phosphate kinase / D-beta-D-heptose 1-phosphate adenosyltransferase: hldE.
5. ADP-D-glycero-beta-D-manno-heptose => ADP-L-glycero-beta-D-manno-heptose. Reaction R05176. No gene is listed for this step.

## GDP-DDmanHep biosynthesis, sedoheptulose-7P => GDP-DDmanHep (module M01028, partly present)
1. Sedoheptulose 7-phosphate <=> D-glycero-alpha-D-manno-Heptose 7-phosphate (R09769, EC 5.3.1.28). Catalysed by D-sedoheptulose 7-phosphate isomerase: gmhA.
2. D-glycero-alpha-D-manno-Heptose 7-phosphate => D-glycero-alpha-D-manno-Heptose 1,7-bisphosphate. Reaction R09770. No gene is listed for this step.
3. D-glycero-alpha-D-manno-Heptose 1,7-bisphosphate => D-glycero-alpha-D-manno-Heptose 1-phosphate. D-glycero-alpha-D-manno-Heptose 1,7-bisphosphate + H2O <=> D-glycero-alpha-D-manno-Heptose 1-phosphate + Orthophosphate (R09771, EC 3.1.3.83). Catalysed by D-glycero-D-manno-heptose 1,7-bisphosphate phosphatase: gmhB.
4. D-glycero-alpha-D-manno-Heptose 1-phosphate => GDP-D-glycero-alpha-D-manno-heptose. Reaction R09772. No gene is listed for this step.

## Further reactions
- UDP-N-acetyl-alpha-D-glucosamine => UDP-2-acetamido-2,6-dideoxy-beta-L-arabino-hexos-4-ulose. UDP-N-acetyl-alpha-D-glucosamine <=> UDP-2-acetamido-2,6-dideoxy-beta-L-arabino-hexos-4-ulose + H2O (R09697, EC 4.2.1.115). Catalysed by UDP-N-acetylglucosamine 4,6-dehydratase: capD1 (PFLCHA0_c16590).
- Pseudaminic acid => CMP-pseudaminic acid. Pseudaminic acid + CTP <=> CMP-pseudaminic acid + Diphosphate (R09843, EC 2.7.7.81). Catalysed by pseudaminic acid cytidylyltransferase: PFLCHA0_c16610.
- CDP-4-dehydro-6-deoxy-D-glucose => CDP-4-dehydro-3,6-dideoxy-D-glucose. CDP-4-dehydro-3,6-dideoxy-D-glucose + NAD+ + H2O <=> CDP-4-dehydro-6-deoxy-D-glucose + NADH + H+ (R03391, EC 1.17.1.1). Catalysed by CDP-4-dehydro-6-deoxyglucose reductase, E3: ascD (PFLCHA0_c59360).
- CDP-4-dehydro-6-deoxy-D-glucose => CDP-4-dehydro-3,6-dideoxy-D-glucose. CDP-4-dehydro-3,6-dideoxy-D-glucose + NADP+ + H2O <=> CDP-4-dehydro-6-deoxy-D-glucose + NADPH + H+ (R03392, EC 1.17.1.1). Catalysed by CDP-4-dehydro-6-deoxyglucose reductase, E3: ascD.
- dTDP-4-oxo-6-deoxy-D-glucose => dTDP-4-amino-4,6-dideoxy-D-galactose. dTDP-4-amino-4,6-dideoxy-D-galactose + 2-Oxoglutarate <=> dTDP-4-oxo-6-deoxy-D-glucose + L-Glutamate (R04438, EC 2.6.1.59). Catalysed by dTDP-4-amino-4,6-dideoxygalactose transaminase: rffA (PFLCHA0_c43770).
- UDP-glucuronate <=> UDP-D-galacturonate (R01385, EC 5.1.3.6). Catalysed by UDP-glucuronate 4-epimerase: PFLCHA0_c31100.
- UDP-N-acetyl-alpha-D-glucosamine <=> UDP-N-acetyl-D-mannosamine (R00420, EC 5.1.3.14). Catalysed by UDP-N-acetylglucosamine 2-epimerase (non-hydrolysing): wecB (PFLCHA0_c36360).
- UDP-glucose <=> UDP-alpha-D-galactose (R00291, EC 5.1.3.2). Catalysed by UDP-glucose 4-epimerase: galE (PFLCHA0_c19810), PFLCHA0_c30140, PFLCHA0_c54850.
- GDP-mannose => GDP-D-mannuronate. GDP-mannose + H2O + 2 NAD+ <=> GDP-D-mannuronate + 2 NADH + 2 H+ (R00880, EC 1.1.1.132). Catalysed by GDP-mannose 6-dehydrogenase: algD (PFLCHA0_c10440).
- alpha-D-Glucose 6-phosphate <=> D-Fructose 6-phosphate (R13199, EC 5.3.1.9). Catalysed by glucose-6-phosphate isomerase: pgi (PFLCHA0_c52520).
- N-Acetyl-D-glucosamine => N-Acetyl-alpha-D-glucosamine 1-phosphate. N-Acetyl-D-glucosamine + ATP <=> N-Acetyl-alpha-D-glucosamine 1-phosphate + ADP (R08968, EC 2.7.1.162, 2.7.1.-). Catalysed by N-acetylmuramate 1-kinase: PFLCHA0_c55980.
- D-Fructose => D-Fructose 6-phosphate. ATP + D-Fructose <=> ADP + D-Fructose 6-phosphate (R00760, EC 2.7.1.4). Catalysed by fructokinase: frk (PFLCHA0_c31060).

## Modules complete in this genome
- CMP-KDO biosynthesis, ribulose-5P => CMP-KDO (M00063)
- UDP-Glc biosynthesis, Glc => UDP-Glc (M00549)
- Und-P-alpha-L-Ara4N biosynthesis, UDP-Glc => UDP-L-Ara4FN => Und-P-alpha-L-Ara4N (M00761)
- dTDP-L-Rha biosynthesis, Glc-1P => dTDP-L-Rha (M00793)
- UDP-GlcNAc biosynthesis, prokaryotes, Fru-6P => UDP-GlcNAc (M00909)
- UDP-MurNAc biosynthesis, Fru-6P => UDP-MurNAc (M00995)
- GDP-L-Fuc biosynthesis, GDP-Man => GDP-L-Fuc (M01016)
- UDP-GlcA/GalA biosynthesis, UDP-Glc => UDP-GlcA => UDP-GalA (M00999)
- UDP-QuiNAc biosynthesis, UDP-GlcNAc => UDP-QuiNAc (M01009)
- UDP-MurNAc biosynthesis, anhMurNAc => UDP-MurNAc (M00996)
- GDP-Man biosynthesis, Fru-6P => GDP-Man (M01000)
